Pathway: Degradation of flavonoids - Synechococcus sp. KORDI-52
KEGG pathway synd00946
Organism: Synechococcus sp. KORDI-52 (Prokaryotes > Bacteria > Cyanobacteriota > Synechococcus)
The steps and any description are KEGG's general ones. This genome's genes are matched to them by orthology.
Class: Metabolism > Biosynthesis of other secondary metabolites

Flavonoids are polyphenolic compounds with the C6-C3-C6 skeleton structure. Natural flavonoids, including their O-glycoside and C-glycoside forms, are synthesized as plant secondary metabolites and thus ubiquitously found in foods of plant origin. Because of the potential health benefits of dietary flavonoids, there has been much interest in characterizing the involvement of gut microbiome and identifying key metabolites and their interactions. For example, equol metabolized from soy products is known to have estrogenic activity.

## Reactions
- Daidzin => Daidzein. Daidzin + H2O <=> Daidzein + beta-D-Glucose (R13051, EC 3.2.1.21). Catalysed by beta-glucosidase: KR52_04355.
- Genistin => Genistein. Genistin + H2O <=> Genistein + beta-D-Glucose (R13052, EC 3.2.1.21). Catalysed by beta-glucosidase: KR52_04355.
- Isoquercitrin => Quercetin. Isoquercitrin + H2O <=> Quercetin + beta-D-Glucose (R13065, EC 3.2.1.21). Catalysed by beta-glucosidase: KR52_04355.
- Naringenin 7-O-beta-D-glucoside => Naringenin. Naringenin 7-O-beta-D-glucoside + H2O <=> Naringenin + beta-D-Glucose (R13081, EC 3.2.1.21). Catalysed by beta-glucosidase: KR52_04355.
